Nucleotide metabolism in Homo sapiens
Subsystem of workspace (SysBioChalmers/LiverCellMetabolismSimulation), a genome-scale metabolic model of Homo sapiens. It holds 124 reactions and 156 genes.

1. HMR_3965, EC 3.6.1.23
   dUDP + H2O -> dUMP + Pi  (cytosol)
   Genes: DUT

2. HMR_3968, EC 2.7.4.9
   ADP + dUDP <-> ATP + dUMP  (cytosol)
   Genes: DTYMK

3. Nucleoside-Triphosphate Diphosphatase (HMR_3966), EC 3.6.1.19
   ATP + H2O -> AMP + PPi  (mitochondrion)
   Genes: ITPA

4. HMR_3967, EC 2.7.4.14
   CDP + GDP <-> CMP + GTP  (cytosol)
   Genes: CMPK1

5. HMR_3999, EC 3.6.1.5
   ADP + H2O -> AMP + Pi  (compartment s)
   Genes: ENTPD1 or ENTPD3 or ENTPD8

6. HMR_4024, EC 2.7.4.14, 2.7.4.25
   ADP + CDP <-> ATP + CMP  (cytosol)
   Genes: CMPK1

7. HMR_4026, EC 2.7.4.14
   ADP + CDP <-> ATP + CMP  (mitochondrion)
   Genes: CMPK2

8. HMR_4054, EC 2.7.1.21
   ATP + thymidine -> ADP + dTMP  (cytosol)
   Genes: TK1

9. HMR_4061, EC 3.6.1.39, 3.6.1.5
   H2O + UTP -> Pi + UDP  (compartment s)
   Genes: ENTPD1 or ENTPD3 or ENTPD8

10. HMR_4083
   adenosine + ATP -> ADP + AMP  (mitochondrion)

11. HMR_4136, EC 3.6.5.1, 3.6.5.2, 3.6.5.3, 3.6.5.4, 3.6.5.5, 3.6.5.6
   GTP + H2O -> GDP + Pi  (compartment s)
   Genes: ENTPD2 or DNM2 or DNM1L or DNM1 or ENTPD1 or ENTPD3 or CANT1 or ENTPD5 or ENTPD8 or ENTPD4 or ENTPD6 or DNM3 or EEF1A2 or EFL1 or EEF1A1 or GFM2 or EEF2 or GFM1 or TUFM

12. HMR_4180, EC 2.7.1.48
   ATP + cytidine -> ADP + CMP  (cytosol)
   Genes: UCK1 or UCK2 or UCKL1

13. HMR_4185, EC 2.7.7.4
   ATP + sulfate -> adenylyl sulfate + PPi  (cytosol)
   Genes: PAPSS1 or PAPSS2

14. HMR_4186, EC 2.7.1.25
   adenylyl sulfate + ATP -> ADP + PAPS  (cytosol)
   Genes: PAPSS1 or PAPSS2

15. HMR_4342, EC 3.6.1.5, 3.6.1.6
   H2O + IDP -> IMP + Pi  (compartment s)
   Genes: ENTPD2 or ENTPD1 or ENTPD3 or CANT1 or ENTPD5 or ENTPD8 or ENTPD4 or ENTPD6

16. HMR_4344, EC 1.3.1.1
   5,6-Dihydrouracil + NAD+ <-> H+ + NADH + uracil  (cytosol)

17. HMR_4680, EC 2.4.2.3
   2-deoxy-D-ribose-1-phosphate + uracil <-> deoxyuridine + Pi  (cytosol)
   Genes: UPP2 or UPP1

18. HMR_4641, EC 2.7.1.21
   ATP + deoxyuridine -> ADP + dUMP  (cytosol)
   Genes: TK1

19. HMR_4483, EC 2.7.1.21
   ATP + thymidine -> ADP + dTMP  (mitochondrion)
   Genes: TK2

20. HMR_4516, EC 3.6.1.12
   dCDP + H2O -> dCMP + Pi  (cytosol)
   Genes: DCTPP1

21. HMR_4507, EC 3.5.4.12
   dCMP + H2O -> dUMP + NH3  (cytosol)
   Genes: DCTD

22. HMR_8450, EC 2.7.4.14
   dCDP + dGDP <-> dCMP + dGTP  (cytosol)
   Genes: CMPK1

23. HMR_8452, EC 2.7.4.14
   2 dCDP <-> dCMP + dCTP  (cytosol)
   Genes: CMPK1

24. HMR_8454, EC 2.7.4.14
   dADP + dCDP <-> dATP + dCMP  (cytosol)
   Genes: CMPK1

25. HMR_7160, EC 2.7.7.7
   0.3 dATP + 0.2 dCTP + 0.2 dGTP + 0.3 dTTP -> DNA + PPi  (cytosol)
   Genes: REV3L or POLA2 or POLQ or POLD1 or POLB or POLD3 or POLE2 or POLI or POLA1 or POLD2 or RFC5 or TENT4A or POLE4 or POLK or POLM or POLN or MYBBP1A or POLG or POLE3 or POLL or POLH or POLD4 or POLE or POLG2

26. HMR_7163, EC 3.1.11.2
   DNA + H2O -> 0.3 dAMP + 0.2 dCMP + 0.2 dGMP + 0.3 dTMP  (cytosol)
   Genes: RAD1 or RAD9A or TREX2 or TREX1

27. HMR_7802, EC 2.7.4.3
   2 dADP <-> dAMP + dATP  (cytosol)
   Genes: AK5

28. HMR_7869, EC 2.7.4.14
   dADP + UDP <-> dATP + UMP  (cytosol)
   Genes: CMPK1

29. HMR_8469, EC 2.7.4.14
   CDP + dADP <-> CMP + dATP  (cytosol)
   Genes: CMPK1

30. HMR_7863, EC 2.7.4.14
   CDP + UDP <-> CTP + UMP  (cytosol)
   Genes: CMPK1

31. HMR_7161, EC 2.7.7.6, 2.7.7.19, 2.7.7.52
   0.18 ATP + 0.3 CTP + 0.34 GTP + 0.18 UTP -> PPi + RNA  (cytosol)
   Genes: POLR2J or POLR3B or RIPOR1 or POLR2B or POLR3E or POLR1H or POLR1A or TUT7 or PAPOLA or POLR2E or POLRMT or POLR2F or POLR2C or POLR2I or MTPAP or POLR3G or PAPOLG or POLR3GL or POLR1B or POLR3F or TUT4 or POLR1E or POLR2D or POLR2K or POLR3A or TUT1 or POLR3K or POLR2H or TENT2 or POLR2G or POLR3D or POLR1C or REG3A or POLR2L or NQO1 or ENSG00000181222 or POLR3C or ENSG00000186184 or PAPOLB

32. HMR_7164, EC 3.1.11.2
   H2O + RNA -> 0.18 AMP + 0.3 CMP + 0.34 GMP + 0.18 UMP  (cytosol)
   Genes: RAD1 or RAD9A or TREX2 or TREX1

33. HMR_7865, EC 2.7.4.14
   2 UDP <-> UMP + UTP  (cytosol)
   Genes: CMPK1

34. HMR_7867, EC 2.7.4.14
   GDP + UDP <-> GTP + UMP  (cytosol)
   Genes: CMPK1

35. HMR_7871, EC 2.7.4.14
   dCDP + UDP <-> dCTP + UMP  (cytosol)
   Genes: CMPK1

36. HMR_8471, EC 2.7.4.14
   CDP + dCDP <-> CMP + dCTP  (cytosol)
   Genes: CMPK1

37. HMR_7873, EC 2.7.4.14
   dGDP + UDP <-> dGTP + UMP  (cytosol)
   Genes: CMPK1

38. HMR_8448, EC 2.7.4.14
   CDP + dGDP <-> CMP + dGTP  (cytosol)
   Genes: CMPK1

39. HMR_8456, EC 2.7.4.14
   dCDP + UDP <-> dCMP + UTP  (cytosol)
   Genes: CMPK1

40. HMR_8461, EC 2.7.4.3
   dCDP + GDP <-> dCMP + GTP  (cytosol)
   Genes: AK5

41. HMR_8463, EC 2.7.4.14
   CDP + dCDP <-> CTP + dCMP  (cytosol)
   Genes: CMPK1

42. HMR_8465, EC 2.7.4.14
   2 CDP <-> CMP + CTP  (cytosol)
   Genes: CMPK1

43. HMR_8467, EC 2.7.4.14
   CDP + UDP <-> CMP + UTP  (cytosol)
   Genes: CMPK1

44. HMR_4601, EC 2.7.1.113
   ATP + deoxyguanosine -> ADP + dGMP  (mitochondrion)
   Genes: DGUOK

45. HMR_8481
   dADP + dGDP <-> dATP + dGMP  (mitochondrion)

46. HMR_4633, EC 2.7.1.76
   ATP + deoxyadenosine -> ADP + dAMP  (cytosol)
   Genes: ADA

47. HMR_4806, EC 2.1.2.2
   10-formyl-THF + GAR -> N-formyl-GAR + THF  (cytosol)
   Genes: GART

48. HMR_5394, EC 3.5.4.15
   guanosine + H2O -> NH3 + xanthosine  (cytosol)

49. HMR_7162, EC 2.7.7.8
   0.18 ADP + 0.3 CDP + 0.34 GDP + 0.18 UDP -> Pi + RNA  (cytosol)
   Genes: PNPT1

50. HMR_7713, EC 3.1.3.5
   AMP + H2O -> adenosine + Pi  (compartment l)
   Genes: NT5E

51. HMR_7716, EC 3.1.3.5
   H2O + UMP -> Pi + uridine  (compartment l)
   Genes: NT5E

52. HMR_7721, EC 3.1.3.5
   CMP + H2O -> cytidine + Pi  (compartment l)
   Genes: NT5E

53. HMR_7725, EC 3.1.3.-
   dTMP + H2O -> Pi + thymidine  (compartment l)
   Genes: NT5C

54. HMR_7728, EC 3.1.3.5
   GMP + H2O -> guanosine + Pi  (compartment l)
   Genes: NT5E

55. HMR_7800, EC 2.7.4.3
   ADP + GDP <-> AMP + GTP  (cytosol)
   Genes: AK5

56. HMR_7801, EC 2.7.4.10
   ADP + GDP <-> AMP + GTP  (mitochondrion)
   Genes: AK3

57. HMR_7866, EC 2.7.4.14
   2 UDP <-> UMP + UTP  (nucleus)
   Genes: CMPK1

58. HMR_7864, EC 2.7.4.14
   CDP + UDP <-> CTP + UMP  (nucleus)
   Genes: CMPK1

59. HMR_7885, EC 2.7.4.6
   ADP + CTP <-> ATP + CDP  (nucleus)
   Genes: NME1-NME2 or NME1

60. HMR_8449, EC 2.7.4.14
   CDP + dGDP <-> CMP + dGTP  (nucleus)
   Genes: CMPK1

61. HMR_7874, EC 2.7.4.14
   dGDP + UDP <-> dGTP + UMP  (nucleus)
   Genes: CMPK1

62. HMR_7888, EC 2.7.4.6
   ADP + dGTP <-> ATP + dGDP  (nucleus)
   Genes: NME1-NME2 or NME1

63. HMR_8451, EC 2.7.4.14
   dCDP + dGDP <-> dCMP + dGTP  (nucleus)
   Genes: CMPK1

64. HMR_8453, EC 2.7.4.14
   2 dCDP <-> dCMP + dCTP  (nucleus)
   Genes: CMPK1

65. HMR_8455, EC 2.7.4.14
   dADP + dCDP <-> dATP + dCMP  (nucleus)
   Genes: CMPK1

66. HMR_7870, EC 2.7.4.14
   dADP + UDP <-> dATP + UMP  (nucleus)
   Genes: CMPK1

67. HMR_7892, EC 2.7.4.6
   ADP + dATP <-> ATP + dADP  (nucleus)
   Genes: NME1-NME2 or NME1

68. HMR_8470, EC 2.7.4.14
   CDP + dADP <-> CMP + dATP  (nucleus)
   Genes: CMPK1

69. HMR_7868, EC 2.7.4.14
   GDP + UDP <-> GTP + UMP  (nucleus)
   Genes: CMPK1

70. HMR_7872, EC 2.7.4.14
   dCDP + UDP <-> dCTP + UMP  (nucleus)
   Genes: CMPK1

71. HMR_7891, EC 2.7.4.6
   ADP + dCTP <-> ATP + dCDP  (nucleus)
   Genes: NME1-NME2 or NME1

72. HMR_8457, EC 2.7.4.14
   dCDP + UDP <-> dCMP + UTP  (nucleus)
   Genes: CMPK1

73. HMR_8459, EC 2.7.4.14
   ADP + dCDP <-> ATP + dCMP  (nucleus)
   Genes: CMPK1

74. HMR_8460, EC 2.7.4.14
   CDP + dCDP <-> CTP + dCMP  (nucleus)
   Genes: CMPK1

75. HMR_8466, EC 2.7.4.14
   2 CDP <-> CMP + CTP  (nucleus)
   Genes: CMPK1

76. HMR_8462, EC 2.7.4.14
   dCDP + GDP <-> dCMP + GTP  (nucleus)
   Genes: CMPK1

77. HMR_8478, EC 2.7.1.74
   ADP + dCMP <-> ATP + deoxycytidine  (nucleus)
   Genes: DCK

78. HMR_8479, EC 2.7.1.74
   dCMP + UDP <-> deoxycytidine + UTP  (nucleus)
   Genes: DCK

79. HMR_8480, EC 3.5.4.5
   deoxycytidine + H2O -> deoxyuridine + NH3  (nucleus)
   Genes: AICDA

80. HMR_7884, EC 2.7.4.6
   ADP + UTP <-> ATP + UDP  (nucleus)
   Genes: NME1-NME2 or NME1

81. HMR_8468, EC 2.7.4.14
   CDP + UDP <-> CMP + UTP  (nucleus)
   Genes: CMPK1

82. HMR_8472, EC 2.7.4.14
   CDP + dCDP <-> CMP + dCTP  (nucleus)
   Genes: CMPK1

83. HMR_7876, EC 2.7.4.14
   ADP + UDP <-> ATP + UMP  (nucleus)
   Genes: CMPK1

84. HMR_8458, EC 2.7.4.14
   ADP + CDP <-> ATP + CMP  (nucleus)
   Genes: CMPK1

85. HMR_8464, EC 2.7.4.14
   CDP + GDP <-> CMP + GTP  (nucleus)
   Genes: CMPK1

86. HMR_7875, EC 2.7.4.14
   ADP + UDP <-> ATP + UMP  (mitochondrion)
   Genes: CMPK2

87. HMR_7717
   H2O + UMP -> Pi + uridine  (mitochondrion)
   Genes: NT5M

88. HMR_7878, EC 2.7.4.6
   ADP + dITP <-> ATP + dIDP  (cytosol)
   Genes: NME1-NME2 or NME3 or NME4 or NME5 or ENSG00000123009 or NME7 or NME6 or NME1 or NME2

89. HMR_7879, EC 3.6.1.19
   dITP + H+ + H2O -> dIMP + PPi  (cytosol)
   Genes: ITPA

90. HMR_7880, EC 3.1.3.-
   dIMP + H2O -> deoxyinosine + H+ + Pi  (cytosol)
   Genes: NT5C

91. HMR_7881, EC 2.7.4.6
   ADP + dITP <-> ATP + dIDP  (nucleus)
   Genes: NME1-NME2 or NME1

92. HMR_7882, EC 2.7.4.6
   ADP + GTP <-> ATP + GDP  (nucleus)
   Genes: NME1-NME2 or NME1

93. HMR_7883, EC 2.7.4.6
   ADP + UTP <-> ATP + UDP  (mitochondrion)
   Genes: NME4

94. HMR_7886, EC 2.7.4.6
   ADP + dTTP <-> ATP + dTDP  (mitochondrion)
   Genes: NME4

95. HMR_7887, EC 2.7.4.6
   ADP + dTTP <-> ATP + dTDP  (nucleus)
   Genes: NME1-NME2 or NME1

96. HMR_7889, EC 2.7.4.6
   ADP + dUTP <-> ATP + dUDP  (nucleus)
   Genes: NME1-NME2 or NME1

97. HMR_7890, EC 2.7.4.6
   ADP + dCTP <-> ATP + dCDP  (mitochondrion)
   Genes: NME4

98. HMR_7893, EC 2.7.4.6
   ADP + ITP <-> ATP + IDP  (nucleus)
   Genes: NME1-NME2 or NME1

99. HMR_7894, EC 2.7.4.6
   ADP + dITP <-> ATP + dIDP  (mitochondrion)
   Genes: NME4

100. HMR_7895, EC 2.7.4.6
   ADP + ITP <-> ATP + IDP  (mitochondrion)
   Genes: NME4

101. HMR_8083, EC 3.1.4.35
   cGMP + H2O -> GMP  (nucleus)
   Genes: PDE4A or PDE8A or PDE6C or PDE4C or ENSG00000112541 or PDE8B or PDE4D or PDE1A or PDE1B or PDE11A or PDE6A or PDE6B or IL18BP or PDE5A or PDE6H or PDE3B or PDE1C or PDE6D or PDE9A or PDE7B or PDE3A or PDE4B or PDE6G or PDE2A or PDE7A

102. HMR_8085, EC 3.1.4.17
   cGMP + H2O -> GMP  (Golgi apparatus)
   Genes: PDE4A or PDE8A or PDE6C or PDE4C or ENSG00000112541 or PDE8B or PDE4D or PDE1A or PDE1B or PDE11A or PDE6A or PDE6B or IL18BP or PDE5A or PDE6H or PDE3B or PDE1C or PDE6D or PDE9A or PDE7B or PDE3A or PDE4B or PDE6G or PDE2A or PDE7A

103. HMR_8087, EC 3.1.4.17
   cAMP + H2O -> AMP  (Golgi apparatus)
   Genes: PDE4A or PDE8A or PDE6C or PDE4C or ENSG00000112541 or PDE8B or PDE4D or PDE1A or PDE1B or PDE11A or PDE6A or PDE6B or IL18BP or PDE5A or PDE6H or PDE3B or PDE1C or PDE6D or PDE9A or PDE7B or PDE3A or PDE4B or PDE6G or PDE2A or PDE7A

104. HMR_8443, EC 3.6.1.13
   ADP-glucose + H2O -> AMP + glucose-1-phosphate  (cytosol)
   Genes: NUDT5 or NUDT9 or ADPRM

105. HMR_8444, EC 3.6.1.13
   ADP-mannose + H2O -> AMP + mannose-1-phosphate  (cytosol)
   Genes: NUDT5 or NUDT9 or ADPRM

106. HMR_8445
   ATP + cytidine -> ADP + CMP  (mitochondrion)

107. HMR_8446, EC 3.5.4.5
   cytidine + H2O -> NH3 + uridine  (nucleus)
   Genes: AICDA

108. HMR_8473, EC 3.5.4.4
   deoxyadenosine + H2O -> deoxyinosine + NH3  (compartment s)
   Genes: ADA

109. HMR_8474, EC 3.6.1.5, 3.6.1.6, 3.6.1.42
   ATP + 2 H2O -> AMP + 2 Pi  (compartment s)
   Genes: ENTPD2 or ENTPD1 or ENTPD3 or CANT1 or ENTPD5 or ENTPD8 or ENTPD4 or ENTPD6

110. HMR_8477
   ADP + dCMP <-> ATP + deoxycytidine  (mitochondrion)

111. HMR_8482, EC 1.8.1.9
   H+ + NADPH + oxidized thioredoxin -> NADP+ + thioredoxin  (mitochondrion)
   Genes: TXNRD2 or TXNRD3 or TXNRD1

112. HMR_8483, EC 3.6.1.23
   dUTP + H2O -> dUMP + PPi  (nucleus)
   Genes: DUT

113. HMR_8484
   ATP + inosine -> ADP + IMP  (mitochondrion)

114. HMR_8485, EC 3.6.1.6
   H2O + UDP -> Pi + UMP  (Golgi apparatus)
   Genes: CANT1 or ENTPD4 or ENTPD6

115. HMR_8486, EC 2.4.2.1
   adenosine + Pi <-> adenine + ribose-1-phosphate  (cytosol)
   Genes: PNP

116. HMR_8487, EC 3.1.3.5
   H2O + UMP -> Pi + uridine  (compartment s)
   Genes: NT5E or NT5C3A

117. HMR_8488, EC 3.6.1.19
   H2O + XTP -> PPi + xanthosine-5-phosphate  (cytosol)
   Genes: ITPA

118. HMR_8489, EC 3.6.1.19
   H2O + ITP -> IMP + PPi  (cytosol)
   Genes: ITPA

119. HMR_8493, EC 3.1.3.2
   dCMP + H2O -> deoxycytidine + Pi  (compartment l)
   Genes: ACP2

120. HMR_8494, EC 3.1.3.2
   dAMP + H2O -> deoxyadenosine + Pi  (compartment l)
   Genes: ACP2

121. HMR_8495, EC 3.1.3.2
   dGMP + H2O -> deoxyguanosine + Pi  (compartment l)
   Genes: ACP2

122. HMR_4640, EC 2.7.4.4, 2.7.4.9
   ATP + dUMP -> ADP + dUDP  (mitochondrion)
   Genes: DTYMK

123. HMR_6625, EC 2.7.1.21
   ATP + deoxyuridine -> ADP + dUMP  (mitochondrion)
   Genes: TK2

124. HMR_6626, EC 3.1.3.-
   dUMP + H2O -> deoxyuridine + Pi  (mitochondrion)
   Genes: NT5C or NT5M

Genes: DUT, ITPA, CMPK1, DTYMK, ENTPD1, ENTPD3, ENTPD8, CMPK2, TK1, ENTPD2, DNM2, DNM1L, DNM1, CANT1, ENTPD5, ENTPD4, ENTPD6, DNM3, EEF1A2, EFL1, EEF1A1, GFM2, EEF2, GFM1, TUFM, UCK1, UCK2, UCKL1, PAPSS1, PAPSS2, TK2, DCTD, DCTPP1, DGUOK, ADA, UPP2, UPP1, GART, NT5C, NT5M, REV3L, POLA2, POLQ, POLD1, POLB, POLD3, POLE2, POLI, POLA1, POLD2, RFC5, TENT4A, POLE4, POLK, POLM, POLN, MYBBP1A, POLG, POLE3, POLL, POLH, POLD4, POLE, POLG2, POLR2J, POLR3B, RIPOR1, POLR2B, POLR3E, POLR1H, POLR1A, TUT7, PAPOLA, POLR2E, POLRMT, POLR2F, POLR2C, POLR2I, MTPAP, POLR3G, PAPOLG, POLR3GL, POLR1B, POLR3F, TUT4, POLR1E, POLR2D, POLR2K, POLR3A, TUT1, POLR3K, POLR2H, TENT2, POLR2G, POLR3D, POLR1C, REG3A, POLR2L, NQO1, ENSG00000181222, POLR3C, ENSG00000186184, PAPOLB, PNPT1, RAD1, RAD9A, TREX2, TREX1, NT5E, AK5, AK3, NME1-NME2, NME3, NME4, NME5, ENSG00000123009, NME7, NME6, NME1, NME2, PDE4A, PDE8A, PDE6C, PDE4C, ENSG00000112541, PDE8B, PDE4D, PDE1A, PDE1B, PDE11A, PDE6A, PDE6B, IL18BP, PDE5A, PDE6H, PDE3B, PDE1C, PDE6D, PDE9A, PDE7B, PDE3A, PDE4B, PDE6G, PDE2A, PDE7A, NUDT5, NUDT9, ADPRM, AICDA, DCK, TXNRD2, TXNRD3, TXNRD1, PNP, NT5C3A, ACP2